One subsystem of Model Exported from COBRA Toolbox (emilpaulitz/PCM), a genome-scale metabolic model of an organism or community that the file does not name: 24 reactions and 41 genes.

reaction | equation | compartment | EC | gene rule | PMID
Phosphoglucomutase | beta-D-glucose 6-phosphate ⇌ Glucose 1-phosphate | chloroplast | 5.4.2.2 | TAV2_LOCUS21783 or lcl_OU466857.2_prot_CAH2033698.1_310 or lcl_OU466861.1_prot_CAH2066624.1_2300 or lcl_OU466862.2_prot_CAH2070313.1_1155 | -
alpha-D-glucose 1,6-phosphomutase | 2 H+, proton + Glucose 1-phosphate ⇌ D-Glucose 6-phosphate | chloroplast | 5.4.2.2 | TAV2_LOCUS21783 or lcl_OU466862.2_prot_CAH2070313.1_1155 | -
D-glucose-6-phosphate aldose-ketose-isomerase | D-Glucose 6-phosphate ⇌ D-Fructose 6-phosphate | chloroplast | 5.3.1.9 | - | -
UDP-glucose:D-fructose-6-phosphate 2-alpha-D-glucosyltransferase | UDP-Glucose + D-Fructose 6-phosphate → Uridine diphosphate + H+, proton + Sucrose 6'-phosphate | chloroplast | 2.4.1.14 | Potri.018G124700 or Potri.018G025100 or Potri.006G064300 or Potri.017G057800 or Potri.013G095500 or Potri.001G317600 | -
UDP-glucose:D-fructose 2-alpha-D-glucosyltransferase | UDP-Glucose + D-Fructose ⇌ Uridine diphosphate + H+, proton + Sucrose | chloroplast | 2.4.1.13 | At5g49190 | -
UDPG pyrophosphorylase | Uridine triphosphate + H+, proton + Glucose 1-phosphate ⇌ Diphosphate, Pyrophosphate + UDP-Glucose | chloroplast | 2.7.7.9 | lcl_OU466861.1_prot_CAH2064010.1_569 | -
UDP-glucose:glycogen 4-alpha-D-glucosyltransferase | UDP-Glucose + Starch, X+1 glucose units → Uridine diphosphate + H+, proton + Starch, X+2 glucose units | chloroplast | 2.4.1.242 | TAV2_LOCUS2988 or lcl_OU466857.2_prot_CAH2035040.1_1176 | -
G1P adenylyltransferase | Adenosine 5-triphosphate + H+, proton + Glucose 1-phosphate → Diphosphate, Pyrophosphate + ADP-Glucose | chloroplast | 2.7.7.27 | (lcl_OU466857.2_prot_CAH2038831.1_3677 and lcl_OU466857.2_prot_CAH2034082.1_659) or (lcl_OU466857.2_prot_CAH2038831.1_3677 and lcl_OU466860.2_prot_CAH2061588.1_2722) or (lcl_OU466857.2_prot_CAH2038831.1_3677 and lcl_OU466860.2_prot_CAH2061588.1_2722) or (lcl_OU466857.2_prot_CAH2038831.1_3677 and lcl_OU466862.2_prot_CAH2072381.1_2509) or (lcl_OU466857.2_prot_CAH2034082.1_659 and (lcl_OU466858.1_prot_CAH2044809.1_1034 or lcl_OU466859.2_prot_CAH2052498.1_916)) or (lcl_OU466860.2_prot_CAH2061588.1_2722 and (lcl_OU466858.1_prot_CAH2044809.1_1034 or lcl_OU466859.2_prot_CAH2052498.1_916)) or (lcl_OU466860.2_prot_CAH2061588.1_2722 and (lcl_OU466858.1_prot_CAH2044809.1_1034 or lcl_OU466859.2_prot_CAH2052498.1_916)) or (lcl_OU466862.2_prot_CAH2072381.1_2509 and (lcl_OU466858.1_prot_CAH2044809.1_1034 or lcl_OU466859.2_prot_CAH2052498.1_916)) | -
starch synthase | H2O, water + ADP-Glucose → Adenosine 5-diphosphate + H+, proton + Starch, X+1 glucose units | chloroplast | 2.4.1.21 | TAV2_LOCUS11527 or TAV2_LOCUS7565 or lcl_OU466857.2_prot_CAH2038226.1_3085 or lcl_OU466858.1_prot_CAH2044298.1_661 or lcl_OU466859.2_prot_CAH2055342.1_3020 | -
ATP:D-fructose 6-phosphotransferase | Adenosine 5-triphosphate + H+, proton + D-Fructose → Adenosine 5-diphosphate + D-Fructose 6-phosphate | chloroplast | 2.7.1.1, 2.7.1.4 | At1g66430 | -
starch synthase | ADP-Glucose + Starch, X+1 glucose units → Adenosine 5-diphosphate + H+, proton + Starch, X+2 glucose units | chloroplast | 2.4.1.21 | TAV2_LOCUS11527 or TAV2_LOCUS7565 or lcl_OU466857.2_prot_CAH2038226.1_3085 or lcl_OU466858.1_prot_CAH2044298.1_661 or lcl_OU466859.2_prot_CAH2055342.1_3020 | -
starch synthase | ADP-Glucose + Starch, X+2 glucose units → Adenosine 5-diphosphate + H+, proton + Starch, X+3 glucose units | chloroplast | 2.4.1.21 | TAV2_LOCUS11527 or TAV2_LOCUS7565 or lcl_OU466857.2_prot_CAH2038226.1_3085 or lcl_OU466858.1_prot_CAH2044298.1_661 or lcl_OU466859.2_prot_CAH2055342.1_3020 | -
amylase | H2O, water + Starch, X+3 glucose units → Maltose + Starch, X+1 glucose units | chloroplast | 3.2.1.1, 3.2.1.2 | (lcl_OU466861.1_prot_CAH2066446.1_2212 and lcl_OU466860.2_prot_CAH2059802.1_1396) or (lcl_OU466861.1_prot_CAH2066446.1_2212 and lcl_OU466859.2_prot_CAH2052798.1_1065) or (lcl_OU466861.1_prot_CAH2066446.1_2212 and lcl_OU466862.2_prot_CAH2069152.1_50) or (lcl_OU466861.1_prot_CAH2066446.1_2212 and At4g15210) or (lcl_OU466861.1_prot_CAH2066446.1_2212 and At4g17090) or (lcl_OU466861.1_prot_CAH2066446.1_2212 and lcl_OU466862.2_prot_CAH2072420.1_2548) | -
disproportionating enzyme | Maltose + Starch, X+1 glucose units → Glucose + Starch, X+2 glucose units | chloroplast | 2.4.1.25 | lcl_OU466858.1_prot_CAH2043443.1_233 or lcl_OU466860.2_prot_CAH2058587.1_613 | -
disproportionating enzyme | Maltose + Starch, X+2 glucose units → Glucose + Starch, X+3 glucose units | chloroplast | 2.4.1.25 | lcl_OU466858.1_prot_CAH2043443.1_233 or lcl_OU466860.2_prot_CAH2058587.1_613 | -
disproportionating enzyme | 2 Starch, X+3 glucose units → Glucose + Starch, X+5 glucose units | chloroplast | 2.4.1.25 | lcl_OU466858.1_prot_CAH2043443.1_233 or lcl_OU466860.2_prot_CAH2058587.1_613 | -
amylase | H2O, water + Starch, X+5 glucose units → Maltose + Starch, X+3 glucose units | chloroplast | 3.2.1.1, 3.2.1.2 | (lcl_OU466861.1_prot_CAH2066446.1_2212 and lcl_OU466860.2_prot_CAH2059802.1_1396) or (lcl_OU466861.1_prot_CAH2066446.1_2212 and lcl_OU466859.2_prot_CAH2052798.1_1065) or (lcl_OU466861.1_prot_CAH2066446.1_2212 and lcl_OU466862.2_prot_CAH2069152.1_50) or (lcl_OU466861.1_prot_CAH2066446.1_2212 and At4g15210) or (lcl_OU466861.1_prot_CAH2066446.1_2212 and At4g17090) or (lcl_OU466861.1_prot_CAH2066446.1_2212 and lcl_OU466862.2_prot_CAH2072420.1_2548) | -
1,4-alpha-D-Glucan:orthophosphate alpha-D-glucosyltransferase | Orthophosphate + Starch, X+3 glucose units ⇌ Glucose 1-phosphate + Starch, X+2 glucose units | chloroplast | 3.2.1.1, 2.4.1.1 | lcl_OU466861.1_prot_CAH2066446.1_2212 | -
(starch) phosphorylase | Orthophosphate + Starch, X+2 glucose units → Glucose 1-phosphate + Starch, X+1 glucose units | chloroplast | 3.2.1.1, 2.4.1.1 | lcl_OU466861.1_prot_CAH2066446.1_2212 and lcl_OU466861.1_prot_CAH2065111.1_1344 | -
UDP-glucose:glycogen 4-alpha-D-glucosyltransferase | UDP-Glucose + Starch, X+2 glucose units → Uridine diphosphate + H+, proton + Starch, X+3 glucose units | chloroplast | 2.4.1.242 | TAV2_LOCUS2988 or lcl_OU466857.2_prot_CAH2035040.1_1176 | -
ADP-glucose glucose-1-phosphohydrolase | H2O, water + ADP-Glucose → Adenosine 5-monophosphate + 2 H+, proton + Glucose 1-phosphate | chloroplast | 3.6.1.21 | At4g11980 | -
sucrose glucohydrolase | H2O, water + Sucrose → Glucose + D-Fructose | chloroplast | 3.2.1.10, 3.2.1.20, 3.2.1.26, 3.2.1.48 | - | -
sucrose-6F-phosphate phosphohydrolase | H2O, water + Sucrose 6'-phosphate → Orthophosphate + 2 H+, proton + Sucrose | chloroplast | 3.1.3.24 | Potri.006G199800 or Potri.008G013300 or Potri.016G066100 | -
trehalose-6-phosphate phosphohydrolase | H2O, water + alpha,alpha'-Trehalose 6-phosphate → Orthophosphate + 2 H+, proton + alpha,alpha-Trehalose | chloroplast | 3.1.3.12 | A0AAN7RLJ0 | -

Genes: TAV2_LOCUS2988, lcl_OU466857.2_prot_CAH2035040.1_1176, TAV2_LOCUS21783, lcl_OU466862.2_prot_CAH2070313.1_1155, lcl_OU466857.2_prot_CAH2033698.1_310, lcl_OU466861.1_prot_CAH2066624.1_2300, lcl_OU466861.1_prot_CAH2064010.1_569, lcl_OU466857.2_prot_CAH2038831.1_3677, lcl_OU466857.2_prot_CAH2034082.1_659, lcl_OU466860.2_prot_CAH2061588.1_2722, lcl_OU466862.2_prot_CAH2072381.1_2509, lcl_OU466858.1_prot_CAH2044809.1_1034, lcl_OU466859.2_prot_CAH2052498.1_916, TAV2_LOCUS11527, TAV2_LOCUS7565, lcl_OU466857.2_prot_CAH2038226.1_3085, lcl_OU466858.1_prot_CAH2044298.1_661, lcl_OU466859.2_prot_CAH2055342.1_3020, lcl_OU466861.1_prot_CAH2066446.1_2212, lcl_OU466860.2_prot_CAH2059802.1_1396, lcl_OU466859.2_prot_CAH2052798.1_1065, lcl_OU466862.2_prot_CAH2069152.1_50, At4g15210, At4g17090, lcl_OU466862.2_prot_CAH2072420.1_2548, lcl_OU466858.1_prot_CAH2043443.1_233, lcl_OU466860.2_prot_CAH2058587.1_613, lcl_OU466861.1_prot_CAH2065111.1_1344, At4g11980, At1g66430, A0AAN7RLJ0, At5g49190, Potri.006G199800, Potri.008G013300, Potri.016G066100, Potri.018G124700, Potri.018G025100, Potri.006G064300, Potri.017G057800, Potri.013G095500, Potri.001G317600

Subsystem: Starch and sucrose metabolism